One subsystem of 180332.6 (emmamglass/ProbioticsAndWomensHealth), a genome-scale metabolic model of Robinsoniella peoriensis: 4 reactions and 7 genes.
The model file names no subsystems; reactions are grouped by the subsystem or pathway that their identifiers have in BiGG, VMH, KEGG or MetaCyc, so a group may be only a fragment of its pathway.
Identifiers like rtg:NCTC13098_06494 are KEGG genes, often of other species, which seem to stand in for this genome's matching genes.

- Acetyl-CoA + Phosphate ⇌ Acetylphosphate + CoA in the cytosol. Acetyl-Coa:Phosphate Acetyltransferase (EC 2.3.1.8), encoded by rtg:NCTC13098_06494 or rob:CK5_24860 or blab:EYS05_10235 or bpro:PMF13cell1_04113.
- ATP + Acetate ⇌ ADP + Acetylphosphate in the cytosol. Acetate Kinase (Ec:2.7.2.1) (EC 2.7.2.15), encoded by acom:CEW83_03290 or ere:EUBREC_1494.
- H+ + 3-Sulfinoalanine → Hypotaurine + CO2 in the cytosol. 3-Sulfino-L-alanine carboxy-lyase (EC 4.1.1.15, 4.1.1.29), encoded by psor:RSJ16_02465.
- H+ + L-Cysteate → CO2 + Taurine in the cytosol. 3-Sulfo-L-Alanine Carboxy-Lyase (Taurine-Forming) (EC 4.1.1.-, 4.1.1.15, 4.1.1.29), encoded by psor:RSJ16_02465.

Genes: rtg:NCTC13098_06494, rob:CK5_24860, blab:EYS05_10235, bpro:PMF13cell1_04113, acom:CEW83_03290, ere:EUBREC_1494, psor:RSJ16_02465

Subsystem: Taurine and hypotaurine metabolism